A KEGG organism pathway
Organism: Acetobacter pasteurianus IFO 3283-12 (Prokaryotes > Bacteria > Alphaproteobacteria > Acetobacter)
Genes are placed on KEGG's reference pathway by orthology. The organism may not use every step.
Only part of this genome's gene assignments is listed here.

Reactions
- 1-Acyl-sn-glycerol 3-phosphate => Phosphatidate. Phosphatidate + CoA <=> 1-Acyl-sn-glycerol 3-phosphate + Acyl-CoA (R02241, EC 2.3.1.51). Catalysed by 1-acyl-sn-glycerol-3-phosphate acyltransferase: APA12_07720.
- Glycerol => sn-Glycerol 3-phosphate. ATP + Glycerol <=> ADP + sn-Glycerol 3-phosphate (R00847, EC 2.7.1.30). Catalysed by glycerol kinase: APA12_12552.
- Acyl phosphate + sn-Glycerol 3-phosphate => 1-Acyl-sn-glycerol 3-phosphate. Acyl phosphate + sn-Glycerol 3-phosphate <=> 1-Acyl-sn-glycerol 3-phosphate + Orthophosphate (R12241, EC 2.3.1.275). Catalysed by acyl phosphate:glycerol-3-phosphate acyltransferase: APA12_07590.
- D-Glyceraldehyde <=> D-Glycerate. D-Glyceraldehyde + NAD+ + H2O <=> D-Glycerate + NADH + H+ (R01752, EC 1.2.1.3). Catalysed by aldehyde dehydrogenase (NAD+): APA12_20430.
- D-Glycerate => 2-Phospho-D-glycerate. D-Glycerate + ATP <=> 2-Phospho-D-glycerate + ADP (R08572, EC 2.7.1.165). Catalysed by glycerate 2-kinase: APA12_00840, APA12_05700.
- Glycerol <=> D-Glyceraldehyde. Glycerol + NADP+ <=> D-Glyceraldehyde + NADPH + H+ (R01041, EC 1.1.1.2). Catalysed by alcohol dehydrogenase (NADP+): APA12_15620.
- Acyl-[acyl-carrier protein] => Acyl phosphate. Acyl-[acyl-carrier protein] + Orthophosphate <=> Acyl phosphate + Acyl-carrier protein (R12240, EC 2.3.1.274). Catalysed by phosphate acyltransferase: plsX (APA12_17010).

This pathway is Glycerolipid metabolism - Acetobacter pasteurianus IFO 3283-12.
KEGG pathway apg00561
Class: Metabolism > Lipid metabolism
